# Nicotinate and nicotinamide metabolism - Mycoplasmoides gallisepticum R(low)
KEGG pathway mga00760
Organism: Mycoplasmoides gallisepticum R(low) (Prokaryotes > Bacteria > Mycoplasmatota > Mycoplasmoides)
The steps and any description are KEGG's general ones. This genome's genes are matched to them by orthology.
Class: Metabolism > Metabolism of cofactors and vitamins

[Reactions]
- Nicotinate D-ribonucleotide <=> Deamino-NAD+. ATP + Nicotinate D-ribonucleotide <=> Diphosphate + Deamino-NAD+ (R03005, EC 2.7.7.18). Catalysed by nicotinate-nucleotide adenylyltransferase: nadD (MGA_0052).
- Nicotinate D-ribonucleoside <=> Nicotinate. Nicotinate D-ribonucleoside + Orthophosphate <=> Nicotinate + alpha-D-Ribose 1-phosphate + H+ (R02295, EC 2.4.2.1). Catalysed by purine-nucleoside phosphorylase: deoD (MGA_0364).
- Nicotinamide D-ribonucleotide <=> NAD+. ATP + Nicotinamide D-ribonucleotide <=> Diphosphate + NAD+ (R00137, EC 2.7.7.18). Catalysed by nicotinate-nucleotide adenylyltransferase: nadD.
- NAD+ => NADP+. ATP + NAD+ <=> ADP + NADP+ (R00104, EC 2.7.1.23). Catalysed by NAD+ kinase: ppnK (MGA_0291).
- Nicotinamide D-ribonucleotide <=> Nicotinamide. Nicotinamide D-ribonucleotide + Diphosphate <=> Nicotinamide + 5-Phospho-alpha-D-ribose 1-diphosphate (R01271, EC 2.4.2.12). Catalysed by nicotinamide phosphoribosyltransferase: MGA_0428.
- Nicotinamide-beta-riboside <=> Nicotinamide. Nicotinamide-beta-riboside + Orthophosphate <=> Nicotinamide + alpha-D-Ribose 1-phosphate (R02294, EC 2.4.2.1). Catalysed by purine-nucleoside phosphorylase: deoD.
